Inorganic Ion Transport and Metabolism in an organism or community that the file does not name
Subsystem of SRR9205655.asm1 (Gibbons-Lab/2021_microbiome_course_data), a genome-scale metabolic model of an organism or community that the file does not name. It holds 54 reactions and 52 genes.
The model file names no subsystems; reactions are grouped by the subsystem or pathway that their identifiers have in BiGG, VMH, KEGG or MetaCyc, so a group may be only a fragment of its pathway.

reaction | equation | compartment | EC | gene rule | PMID
CAt6pp: Calcium / sodium antiporter (1:1) | Calcium [cytosol] + Sodium [periplasm] <-> Calcium [periplasm] + Sodium [cytosol] | several | - | k141_27_58 | -
CU2abcpp: Copper (Cu+2) ABC transporter (periplasm) | ATP [cytosol] + Copper [cytosol] + H2O [cytosol] -> ADP [cytosol] + Copper [periplasm] + H+ [cytosol] + Phosphate [cytosol] | several | 3.6.3.4 | k141_67_139 or k141_71_3 | -
DHBSZ3FEtonex: 23dhbsz3  Fe III import | 2-3-dihydroxybenzoylserine trimer-Fe-III [extracellular space] + H+ [periplasm] -> 2-3-dihydroxybenzoylserine trimer-Fe-III [periplasm] + H+ [cytosol] | several | - | k141_10_11 | -
DHBSZ3FEabcpp: 23dhbsz3 Fe III transport via ABC system periplasm | ATP [cytosol] + 2-3-dihydroxybenzoylserine trimer-Fe-III [periplasm] + H2O [cytosol] -> ADP [cytosol] + 2-3-dihydroxybenzoylserine trimer-Fe-III [cytosol] + H+ [cytosol] + Phosphate [cytosol] | several | - | k141_105_8 and k141_118_265 | -
FEDHBZS3R1: Fe3dhbzs3 Fe III reduction and offloading | FADH2 + 2 2-3-dihydroxybenzoylserine trimer-Fe-III -> 2 2-3-dihydroxybenzoylserine trimer + FAD + 2 Fe2+ + 4 H+ | cytosol | - | - | -
DHBZS3H: 23DHBS polymer hydrolase | 2-3-dihydroxybenzoylserine trimer + H2O -> 2-3-dihydroxybenzoylserine dimer + 2,3-dihydroxybenzoylserine + H+ | cytosol | - | - | -
DHBZS2H: 23DHBS polymer hydrolase | 2-3-dihydroxybenzoylserine dimer + H2O -> 2 2,3-dihydroxybenzoylserine + H+ | cytosol | - | - | -
FE2abcpp: Iron (II) transport via ABC system (periplasm) | ATP [cytosol] + Fe2+ [periplasm] + H2O [cytosol] -> ADP [cytosol] + Fe2+ [cytosol] + H+ [cytosol] + Phosphate [cytosol] | several | - | k141_102_199 or k141_51_151 | -
FE2t2pp: Iron (II) transport in via proton symport (periplasm) | Fe2+ [periplasm] + H+ [periplasm] -> Fe2+ [cytosol] + H+ [cytosol] | several | - | k141_85_59 | -
FE3DCITabcpp: Iron transport from ferric-dicitrate via ABC system (periplasm) | ATP [cytosol] + Fe(III)dicitrate [periplasm] + H2O [cytosol] -> ADP [cytosol] + 2 Citrate [cytosol] + Iron (Fe3+) [cytosol] + H+ [cytosol] + Phosphate [cytosol] | several | - | k141_105_9 or (k141_102_32 and k141_105_8) or (k141_105_8 and k141_118_265) | -
FEENTERabcpp: Fe-enterobactin transport via ABC system (periplasm) | ATP [cytosol] + Fe-enterobactin [periplasm] + H2O [cytosol] -> ADP [cytosol] + Fe-enterobactin [cytosol] + H+ [cytosol] + Phosphate [cytosol] | several | 3.6.3.34 | k141_105_8 and k141_118_265 | -
FEENTERR1: Fe-enterobactin reduction (Fe(III)-unloading) | FADH2 + 2 Fe-enterobactin -> 2 Enterochelin + FAD + 2 Fe2+ + 2 H+ | cytosol | - | - | -
FEENTERtex: Enterochelin transport (secretion periplasm) | Enterochelin [periplasm] + H+ [periplasm] -> Enterochelin [extracellular space] + H+ [cytosol] | several | - | - | -
FEROpp: Ferroxidase | 4 Fe2+ + 4 H+ + O2 -> 4 Iron (Fe3+) + 2 H2O | periplasm | 1.16.3.1 | - | -
FE3abcpp: Iron (III) transport via ABC system (periplasm to cytoplasm) | ATP [cytosol] + Iron (Fe3+) [periplasm] + H2O [cytosol] -> ADP [cytosol] + Iron (Fe3+) [cytosol] + H+ [cytosol] + Phosphate [cytosol] | several | 3.6.3.30 | k141_102_32 or k141_42_139 or (k141_102_32 and k141_28_30) | -
HG2abcpp: Mercury (Hg+2) ABC transporter (periplasm) | ATP [cytosol] + H2O [cytosol] + Mercury charged 2 [cytosol] -> ADP [cytosol] + H+ [cytosol] + Mercury charged 2 [periplasm] + Phosphate [cytosol] | several | - | k141_71_3 | -
MG2tpp: Magnesium (+2) transport in via diffusion | Magnesium [periplasm] -> Magnesium [cytosol] | several | - | k141_15_19 or k141_19_2 | -
MG2uabcpp: Magnesium (Mg+2) ABC transporter (ubtake, periplasm) | ATP [cytosol] + H2O [cytosol] + Magnesium [periplasm] -> ADP [cytosol] + H+ [cytosol] + Magnesium [cytosol] + Phosphate [cytosol] | several | 3.6.3.2 | k141_16_26 or k141_42_52 or (k141_19_2 and k141_30_58) | -
MNabc_1: Manganese Mn2 transport via ABC system periplasm | ATP [cytosol] + H2O [cytosol] + Manganese [periplasm] -> ADP [cytosol] + H+ [cytosol] + Manganese [cytosol] + Phosphate [cytosol] | several | 3.6.3.35 | k141_17_14 or k141_40_9 or k141_51_151 or k141_67_33 | -
NAt3_2pp: Sodium proton antiporter (H:NA is 2) (periplasm) | 2 H+ [periplasm] + Sodium [cytosol] -> 2 H+ [cytosol] + Sodium [periplasm] | several | - | k141_85_52 | -
NAt3pp: Sodium transport out via proton antiport (cytoplasm to periplasm) | H+ [periplasm] + Sodium [cytosol] -> H+ [cytosol] + Sodium [periplasm] | several | - | k141_101_21 or k141_119_7 or k141_62_135 or k141_80_107 | -
NH4tpp: Ammonia reversible transport (periplasm) | Ammonium [periplasm] <-> Ammonium [cytosol] | several | - | k141_63_8 (can also be spontaneous) | -
NO2t2rpp: Nitrite transport in via proton symport, reversible (periplasm) | H+ [periplasm] + Nitrite [periplasm] -> H+ [cytosol] + Nitrite [cytosol] | several | - | k141_123_36 | -
O2tpp: O2 transport via diffusion (periplasm) | O2 [periplasm] <-> O2 [cytosol] | several | - | none (spontaneous) | -
PIt2rpp: Phosphate reversible transport via symport (periplasm) | H+ [periplasm] + Phosphate [periplasm] -> H+ [cytosol] + Phosphate [cytosol] | several | - | k141_110_34 | -
PItpp: Phosphate export via facillated diffusion (periplasm) | Phosphate [cytosol] -> Phosphate [periplasm] | several | - | k141_16_13 | -
PIuabcpp: Phosphate transport via ABC system (uptake, periplasm) | ATP [cytosol] + H2O [cytosol] + Phosphate [periplasm] -> ADP [cytosol] + H+ [cytosol] + 2 Phosphate [cytosol] | several | 3.6.3.27 | k141_43_14 and k141_43_15 and k141_43_16 | -
SALCHS4FEabcpp: Salmochelin S4 Fe III transport via ABC system periplasm | ATP [cytosol] + H2O [cytosol] + Salmochelin-S4-Fe-III [periplasm] -> ADP [cytosol] + H+ [cytosol] + Phosphate [cytosol] + Salmochelin-S4-Fe-III [cytosol] | several | - | k141_105_8 and k141_118_265 | -
SALCHS4FER1: Salmochelin S4 Fe III reduction Fe III unloading | FADH2 + 2 Salmochelin-S4-Fe-III -> FAD + 2 Fe2+ + 4 H+ + 2 Salmochelin-S4 | cytosol | - | - | -
SALCHS4tex: Salmochelin S4 transport secretion periplasm | H+ [periplasm] + Salmochelin-S4 [periplasm] -> H+ [cytosol] + Salmochelin-S4 [extracellular space] | several | - | - | -
SELTt: Selenite transport via diffusion, cytosol | Selenite [extracellular space] <-> Selenite [cytosol] | several | - | - | -
SELabcpp: Selenatenate transport via ABC system (periplasm) | ATP [cytosol] + H2O [cytosol] + Selenate [periplasm] -> ADP [cytosol] + H+ [cytosol] + Phosphate [cytosol] + Selenate [cytosol] | several | - | k141_102_32 or k141_28_30 or k141_38_113 | -
SELt | Selenate [extracellular space] <-> Selenate [cytosol] | several | - | - | -
SELtpp: Selenate transport via proton symport (periplasm) | 2 H+ [periplasm] + Selenate [periplasm] -> 2 H+ [cytosol] + Selenate [cytosol] | several | - | k141_28_30 | -
SLNTabcpp: Selenite ABC transporter (periplasm) | ATP [cytosol] + H2O [cytosol] + Selenite [periplasm] -> ADP [cytosol] + H+ [cytosol] + Phosphate [cytosol] + Selenite [cytosol] | several | - | k141_28_30 | -
SLNTtpp: Selenite transport via proton symport (periplasm) | H+ [periplasm] + Selenite [periplasm] -> H+ [cytosol] + Selenite [cytosol] | several | - | k141_28_30 | -
SO4t2pp: Sulfate transport in via proton symport (periplasm to cytoplasm) | H+ [periplasm] + Sulfate [periplasm] -> H+ [cytosol] + Sulfate [cytosol] | several | - | k141_94_67 | -
SULabcpp: Sulfate transport via ABC system (periplasm) | ATP [cytosol] + H2O [cytosol] + Sulfate [periplasm] -> ADP [cytosol] + H+ [cytosol] + Phosphate [cytosol] + Sulfate [cytosol] | several | 3.6.3.25 | k141_113_7 or k141_28_30 or k141_38_113 or k141_43_15 or k141_97_2 or (k141_43_15 and k141_97_2) | -
TSULabcpp: Thiosulfate transport via ABC system (periplasm) | ATP [cytosol] + H2O [cytosol] + Thiosulfate [periplasm] -> ADP [cytosol] + H+ [cytosol] + Phosphate [cytosol] + Thiosulfate [cytosol] | several | 3.6.3.25 | k141_28_30 or k141_38_113 | -
CD2abcpp: Cadmium (Cd+2) ABC transporter (periplasm) | ATP [cytosol] + Cadmium [cytosol] + H2O [cytosol] -> ADP [cytosol] + Cadmium [periplasm] + H+ [cytosol] + Phosphate [cytosol] | several | 3.6.3.3, 3.6.3.46 | k141_71_3 | -
CD2tpp: Cadmium (+2) transport in via permease (no H+) | Cadmium [periplasm] -> Cadmium [cytosol] | several | - | - | -
CLt3_2pp: Chloride transport out via proton antiport (2:1) (periplasm) | 2 Chloride [cytosol] + H+ [periplasm] -> 2 Chloride [periplasm] + H+ [cytosol] | several | - | k141_110_21 or k141_38_13 | -
CLtipp: Chloride ion transport in via diffusion (periplasm) | Chloride [periplasm] -> Chloride [cytosol] | several | - | - | -
COBALT2abcpp: Cobalt (Co+2) ABC transporter (periplasm) | ATP [cytosol] + Co2+ [cytosol] + H2O [cytosol] -> ADP [cytosol] + Co2+ [periplasm] + H+ [cytosol] + Phosphate [cytosol] | several | - | k141_102_32 or k141_71_3 | -
COBALT2tpp: Cobalt transport in via permease (no H+) | Co2+ [periplasm] -> Co2+ [cytosol] | several | - | k141_15_19 | -
Cobalt2abcppI: Cobalt II transport via ABC system periplasm I | ATP [cytosol] + Co2+ [periplasm] + H2O [cytosol] -> ADP [cytosol] + Co2+ [cytosol] + H+ [cytosol] + Phosphate [cytosol] | several | - | k141_102_32 or k141_62_126 | -
Kabcpp: Potassium ABC transporter (periplasm) | ATP [cytosol] + H2O [cytosol] + Potassium [periplasm] -> ADP [cytosol] + H+ [cytosol] + Potassium [cytosol] + Phosphate [cytosol] | several | 3.6.3.10, 3.6.3.12 | (k141_29_1 and k141_29_2) or (k141_29_1 and k141_29_2 and k141_29_3) or (k141_29_1 and k141_29_2 and k141_29_3 and k141_29_5) | -
Kt3pp: Potassium transport out via proton antiport (periplasm) | H+ [periplasm] + Potassium [cytosol] -> H+ [cytosol] + Potassium [periplasm] | several | - | k141_119_7 or k141_19_22 or k141_98_122 | -
Kt2pp: Potassium transport in via proton symport (periplasm) | H+ [periplasm] + Potassium [periplasm] -> H+ [cytosol] + Potassium [cytosol] | several | - | k141_110_3 or k141_123_44 or k141_30_60 or k141_30_72 | -
NI2abcpp: Nickle (Ni+2) ABC transporter (periplasm) | ATP [cytosol] + H2O [cytosol] + Nickel [cytosol] -> ADP [cytosol] + H+ [cytosol] + Nickel [periplasm] + Phosphate [cytosol] | several | 3.6.3.24 | k141_71_3 | -
NI2tpp: Nickel (+2) transport in via permease (no H+) | Nickel [periplasm] -> Nickel [cytosol] | several | - | k141_15_19 | -
NI2uabcpp: Nickel transport via ABC system (uptake, periplasm) | ATP [cytosol] + H2O [cytosol] + Nickel [periplasm] -> ADP [cytosol] + H+ [cytosol] + Nickel [cytosol] + Phosphate [cytosol] | several | 3.6.3.24 | k141_102_32 or k141_118_201 or k141_121_11 or k141_42_52 | -
ZN2abcpp: Zinc (Zn+2) ABC transporter, efflux (periplasm) | ATP [cytosol] + H2O [cytosol] + Zinc [cytosol] -> ADP [cytosol] + H+ [cytosol] + Phosphate [cytosol] + Zinc [periplasm] | several | 3.6.3.5 | k141_71_3 | -
ZNabcpp: Zinc (Zn+2) transport via ABC system (periplasm) | ATP [cytosol] + H2O [cytosol] + Zinc [periplasm] -> ADP [cytosol] + H+ [cytosol] + Phosphate [cytosol] + Zinc [cytosol] | several | 3.6.3.5 | k141_40_9 or k141_67_33 or (k141_40_9 and k141_51_151) | -